Amino acids and related molecules in an organism or community that the file does not name
Subsystem of GCF_001425355 (apachecolab/GEM-Generation-Pipeline), a genome-scale metabolic model of an organism or community that the file does not name. It holds 12 reactions and 7 genes.
The model file names no subsystems; reactions are grouped by the subsystem or pathway that their identifiers have in BiGG, VMH, KEGG or MetaCyc, so a group may be only a fragment of its pathway.

1. Acetylornithine deacetylase, EC 3.5.1.14, 3.5.1.16
   N2-Acetyl-L-ornithine + H2O => Acetate + L Ornithine  (cytosol)
   Genes: WP_055979834.1

2. Ornithine transacetylase, EC 2.3.1.35
   N2-Acetyl-L-ornithine + L-Glutamate <=> N-Acetyl-L-glutamate + L Ornithine  (cytosol)

3. 3 hydroxyisobutyrate dehydrogenase
   3-Hydroxy-2-methylpropanoate + NAD+ => 2-Methyl-3-oxopropanoate + H+ + NADH  (cytosol)
   Genes: WP_055980600.1

4. Imidazole glycerol 3 phosphate synthase, EC 2.4.2.-, 4.1.3.-
   L-Glutamine + 5-[(5-phospho-1-deoxyribulos-1-ylamino)methylideneamino]-1-(5-phosphoribosyl)imidazole-4-carboxamide => 5-Amino-1-(5-Phospho-D-ribosyl)imidazole-4-carboxamide + D-erythro-1-(Imidazol-4-yl)glycerol 3-phosphate + L-Glutamate + H+  (cytosol)
   Genes: WP_055987009.1

5. Imidazolonepropionase, EC 3.5.2.7
   4-Imidazolone-5-propanoate + H2O => N-Formimidoyl-L-glutamate  (cytosol)
   Genes: WP_055981620.1

6. L amino acid ligase  L glycine L glycine
   ATP + 2 Glycine => ADP + Glycylglycine + H+ + Phosphate  (cytosol)

7. L methionine R oxide reductase  trdrd
   L methionine R oxide + Reduced thioredoxin => H2O + L-Methionine + Oxidized thioredoxin  (cytosol)

8. L methionine S oxide reductase  trdrd, EC 1.8.4.13, 1.8.4.14
   L Methionine S oxide + Reduced thioredoxin => H2O + L-Methionine + Oxidized thioredoxin  (cytosol)
   Genes: WP_055983533.1

9. Methylmalonate semialdehyde dehydrogenase  acylating
   CoA + S Methylmalonate semialdehyde + NAD+ => CO2 + NADH + Propanoyl-CoA  (cytosol)

10. Phosphoribosyl AMP cyclohydrolase, EC 3.5.4.19
   H2O + 1-(5-Phosphoribosyl)-AMP => 1-(5-Phosphoribosyl)-5-[(5-phosphoribosylamino)methylideneamino]imidazole-4-carboxamide  (cytosol)
   Genes: WP_055987012.1

11. 5 deoxyribos 5 ylhomocysteinase, EC 4.4.1.21
   H2O + S-Ribosyl-L-homocysteine => L-Homocysteine + D-Ribose  (cytosol)

12. Tryptophanase  L cysteine, EC 4.4.1.1, 4.4.1.28, 4.4.1.8
   L-Cysteine + H2O => Hydrogen sulfide + Ammonium + Pyruvate  (cytosol)
   Genes: WP_055987991.1